2016_01_18_meoh_models (marichards/methanococcus): Methionine Biosynthesis
Organism: an organism or community that the file does not name
10 reactions and 7 genes.

1. O-Acetyl-L-homoserine acetate-lyase (adding methanethiol), EC 2.5.1.49
   O-Acetyl-L-homoserine + H2S2O3 + trdrd -> trdox + Homocysteine + Sulfite + Acetate  (cytosol)
   Genes: mmp0012

2. 5-Methyltetrahydropteroyltri-L-glutamate:L-homocysteine, EC 2.1.1.14
   Homocysteine + 5-Methyltetrahydropteroyltri-L-glutamate <-> L-Methionine + Tetrahydropteroyltri-L-glutamate  (cytosol)
   Genes: mmp0401

3. ATP:L-methione S-adenosyltransferase, EC 2.5.1.6
   L-Methionine + H2O + ATP -> Phosphate + PPi + S-Adenosyl-L-methionine  (cytosol)
   Genes: mmp1640

4. Homocysteine Synthesis
   L-Aspartate4-semialdehyde + H2S + H2 <-> Homocysteine + H2O  (cytosol)
   Genes: mmp1358 and mmp1359

5. Methionine Synthase
   Homocysteine + 5-Methyl-H4MPT -> L-Methionine + H4MPT  (cytosol)
   Genes: mmp0401

6. L-Homoserine:NADP+ oxidoreductase, EC 1.1.1.3
   H+ + NADPH + L-Aspartate4-semialdehyde -> NADP + L-Homoserine  (cytosol)
   Genes: mmp1702

7. ATP:L-homoserine O-phosphotransferase, EC 2.7.1.39
   L-Homoserine + ATP <-> ADP + O-Phospho-L-homoserine  (cytosol)
   Genes: mmp0295

8. O-Acetyl-L-homoserine acetate-lyase (adding methanethiol), EC 2.5.1.49, 4.2.99.8, 4.2.99.10
   O-Acetyl-L-homoserine + H2S -> H+ + Homocysteine + Acetate  (cytosol)
   Genes: mmp0012

9. L-Homoserine:NAD+ oxidoreductase, EC 1.1.1.3
   H+ + NADH + L-Aspartate4-semialdehyde -> NAD + L-Homoserine  (cytosol)
   Genes: mmp1702

10. O-Succinyl-L-homoserine succinate-lyase (adding cysteine), EC 2.5.1.48, 4.2.99.9, 2.5.1.-
   H2S + O-Succinyl-L-homoserine -> H+ + Homocysteine + Succinate  (cytosol)
   Genes: mmp0012